Model Exported from COBRA Toolbox (hongzhonglu/yeast_GEM_multi_omics_analysis): Pyrimidine metabolism
Organism: Saccharomyces cerevisiae S288C
63 reactions and 34 genes.

1. carbamoyl-phosphate synthase (glutamine-hydrolysing) (r_0250)
   2 ATP + bicarbonate + H2O + L-glutamine → 2 ADP + carbamoyl phosphate + 2 H+ + L-glutamate + phosphate  (cytoplasm)
   Genes: URA2 and CPA2 and CPA1

2. aspartate carbamoyltransferase (r_0214)
   carbamoyl phosphate + L-aspartate → H+ + N-carbamoyl-L-aspartate + phosphate  (cytoplasm)
   Genes: URA2

3. dihydroorotase (r_0349)
   (S)-dihydroorotate + H2O ⇌ H+ + N-carbamoyl-L-aspartate  (cytoplasm)
   Genes: URA4

4. dCMP deaminase (r_0326)
   dCMP + H+ + H2O ⇌ ammonium + dUMP  (cytoplasm)
   Genes: DCD1

5. thymidylate synthase (r_1045)
   5,10-methylenetetrahydrofolate + dUMP → dihydrofolic acid + dTMP  (cytoplasm)
   Genes: CDC21

6. 5'-nucleotidase (dTMP) (r_1617)
   dTMP + H2O → phosphate + thymidine  (cytoplasm)
   Genes: YGK1 or YBR242W

7. thymidine kinase (ATP:thymidine) (r_2074)
   ATP + thymidine → ADP + dTMP + H+  (cytoplasm)

8. uridylate kinase (dUMP) (r_1079)
   ATP + dUMP → ADP + dUDP  (cytoplasm)
   Genes: URA6

9. nucleoside diphosphate kinase (r_0803)
   ATP + dUDP ⇌ ADP + dUTP  (cytoplasm)
   Genes: YNK1

10. dUTP diphosphatase (r_0364)
   dUTP + H2O → diphosphate + dUMP + H+  (cytoplasm)
   Genes: HAM1 or DUT1

11. 5'-nucleotidase (dUMP) (r_1618)
   dUMP + H2O → 2'-deoxyuridine + phosphate  (cytoplasm)

12. deoxyuridine kinase (ATP:deoxyuridine) (r_1734)
   2'-deoxyuridine + ATP → ADP + dUMP + H+  (cytoplasm)

13. dihydoorotic acid dehydrogenase (r_0453)
   (S)-dihydroorotate + fumarate → orotate + succinate  (cytoplasm)
   Genes: URA1

14. orotate phosphoribosyltransferase (r_0820)
   diphosphate + orotidine 5'-(dihydrogen phosphate) ⇌ orotate + PRPP  (cytoplasm)
   Genes: URA5 or URA10

15. uracil phosphoribosyltransferase (r_1074)
   PRPP + uracil → diphosphate + UMP  (cytoplasm)
   Genes: FUR1

16. UMP kinase (r_1072)
   ATP + UMP → ADP + UDP  (cytoplasm)
   Genes: URA6

17. nucleoside diphosphatase (r_0790)
   H2O + UDP → H+ + phosphate + UMP  (cytoplasm)
   Genes: YND1

18. nucleoside diphosphatase (r_0791)
   H2O + UDP → H+ + phosphate + UMP  (cytoplasm)
   Genes: GDA1

19. nucleoside diphosphate kinase (r_0799)
   ATP + dTDP → ADP + dTTP  (cytoplasm)
   Genes: YNK1

20. nucleoside-diphosphate kinase (ATP:UDP) (r_0811)
   ATP + UDP → ADP + UTP  (cytoplasm)
   Genes: YNK1

21. CTP synthase (glutamine) (r_0306)
   ATP + H2O + L-glutamine + UTP → ADP + CTP + 2 H+ + L-glutamate + phosphate  (cytoplasm)
   Genes: URA7 or URA8

22. nucleoside triphosphatase (r_0806)
   CTP + H2O → CDP + H+ + phosphate  (cytoplasm)
   Genes: YND1

23. nucleoside diphosphatase (r_0792)
   CDP + H2O → CMP + H+ + phosphate  (cytoplasm)
   Genes: YND1

24. nucleoside diphosphate kinase (r_0795)
   ATP + CDP → ADP + CTP  (cytoplasm)
   Genes: YNK1

25. ribonucleoside-triphosphate reductase (CTP) (r_0971)
   CTP + H+ + TRX1 → dCTP + H2O + TRX1 disulphide  (cytoplasm)
   Genes: TRX2
   Note: alternative MetaNetX ID MNXR137378 (PR #220) | model.S(601,742) curated (PR #222)

26. dCTP deaminase (r_0327)
   dCTP + H+ + H2O → ammonium + dUTP  (cytoplasm)
   Genes: DCD1

27. ribonucleotide reductase (r_0976)
   CDP + H+ + TRX1 → dCDP + H2O + TRX1 disulphide  (cytoplasm)
   Genes: RNR1 or RNR4 or RNR3 or RNR2
   Note: alternative MetaNetX ID MNXR137339 (PR #220) | model.S(601,747) curated (PR #222)

28. nucleoside diphosphate kinase (r_0797)
   ATP + dCDP → ADP + dCTP  (cytoplasm)
   Genes: YNK1

29. cytidylate kinase (dCMP) (r_1704)
   ATP + dCMP ⇌ ADP + dCDP  (cytoplasm)
   Genes: URA6

30. CTP synthase (NH3) (r_0307)
   ammonium + ATP + UTP → ADP + CTP + 2 H+ + phosphate  (cytoplasm)
   Genes: URA7 or URA8

31. nucleoside triphosphatase (r_0805)
   H2O + UTP → H+ + phosphate + UDP  (cytoplasm)
   Genes: YND1

32. ribonucleoside-triphosphate reductase (UTP) (r_0973)
   H+ + UTP + TRX1 → dUTP + H2O + TRX1 disulphide  (cytoplasm)
   Genes: TRX2
   Note: alternative MetaNetX ID MNXR137379 (PR #220) | model.S(601,744) curated (PR #222)

33. orotidine-5'-phosphate decarboxylase (r_0821)
   H+ + orotidine 5'-(dihydrogen phosphate) → CO2 + UMP  (cytoplasm)
   Genes: URA3

34. ribonucleotide reductase (r_0977)
   CDP + H+ + TRX1 → dCDP + H2O + TRX1 disulphide  (cytoplasm)
   Genes: RNR1 or RNR4 or RNR3 or RNR2
   Note: alternative MetaNetX ID MNXR137339 (PR #220) | model.S(607,748) curated (PR #222)

35. UMP kinase (r_1073)
   ATP + UMP → ADP + UDP  (cytoplasm)
   Genes: URA6

36. uridylate kinase (dUMP) (r_1080)
   ATP + dUMP → ADP + dUDP  (cytoplasm)
   Genes: URA6

37. 5'-nucleotidase (dCMP) (r_1615)
   dCMP + H2O → deoxycytidine + phosphate  (cytoplasm)
   Genes: YGK1 or YBR242W

38. CMP nucleosidase (r_1690)
   CMP + H2O → cytosine + ribose-5-phosphate  (cytoplasm)

39. cytosine deaminase (r_0318)
   cytosine + H+ + H2O → ammonium + uracil  (cytoplasm)
   Genes: FCY1

40. yUMP synthetase (r_1095)
   ribose-5-phosphate + uracil ⇌ H2O + pseudouridine 5'-phosphate  (cytoplasm)
   Genes: DEG1 or PUS2 or PUS4 or PUS1

41. pyrimidine-nucleoside phosphorylase (uracil) (r_2031)
   phosphate + uridine ⇌ alpha-D-ribose 1-phosphate(2-) + uracil  (cytoplasm)

42. cytidylate kinase (CMP) (r_1703)
   ATP + CMP → ADP + CDP  (cytoplasm)
   Genes: URA6

43. alkaline phosphatase (r_4357)
   H2O + uridine 2'-phosphate → phosphate + uridine  (cytoplasm)

44. uridine kinase (ATP:uridine) (r_1077)
   ATP + uridine → ADP + H+ + UMP  (cytoplasm)
   Genes: DAS2 or URK1

45. uridine kinase (GTP:uridine) (r_1078)
   GTP + uridine → GDP + H+ + UMP  (cytoplasm)
   Genes: DAS2 or URK1

46. uridine hydrolase (r_4045)
   H2O + uridine → D-ribose + uracil  (cytoplasm)
   Genes: URH1

47. Uridine 3'-monophosphate phosphohydrolase (r_4359)
   H2O + 3'-UMP → phosphate + uridine  (cytoplasm)

48. alkaline phosphatase (r_4370)
   H2O + cytidine 2'-phosphate → cytidine + phosphate  (cytoplasm)

49. cytidine kinase (GTP) (r_0315)
   cytidine + GTP → CMP + GDP + H+  (cytoplasm)
   Genes: URK1

50. cytidine kinase (ATP) (r_4747)
   ATP + cytidine → ADP + CMP + H+  (cytoplasm)
   Genes: URK1 or DAS2
   Note: New rxns from databases curation (PR #304)

51. cytidine nucleosidase (r_4756)
   cytidine + H2O → cytosine + D-ribose  (cytoplasm)
   Genes: URH1
   Note: New rxns from databases curation (PR #304)

52. deoxynucleotide 3'-phosphatase (r_4413)
   H2O + thymidine 3'-monophosphate → phosphate + thymidine  (cytoplasm)

53. nucleotide-specific phosphatase (thymidine 5'-monophosphate) (r_4436)
   H2O + thymidine 5'-monophosphate → phosphate + thymidine  (cytoplasm)
   Note: added after the Biolog update (PR #149); thymidine 5'-monophosphate_P Source

54. 5-methylcytosine deaminase (r_4764)
   H+ + H2O + 5-methylcytosine → ammonium + thymine  (cytoplasm)
   Genes: FCY1
   Note: New rxns from databases curation (PR #304)

55. nucleoside diphosphate kinase (r_4770)
   ATP + CDP → ADP + CTP  (cytoplasm)
   Genes: YNK1
   Note: New rxns from databases curation (PR #304)

56. nucleoside diphosphate kinase (r_4771)
   ATP + dADP → ADP + dATP  (cytoplasm)
   Genes: YNK1
   Note: New rxns from databases curation (PR #304)

57. nucleoside diphosphate kinase (r_4772)
   ATP + dCDP → ADP + dCTP  (cytoplasm)
   Genes: YNK1
   Note: New rxns from databases curation (PR #304)

58. nucleoside diphosphate kinase (r_4773)
   ATP + dGDP → ADP + dGTP  (cytoplasm)
   Genes: YNK1
   Note: New rxns from databases curation (PR #304)

59. nucleoside diphosphate kinase (r_4774)
   ATP + dTDP → ADP + dTTP  (cytoplasm)
   Genes: YNK1
   Note: New rxns from databases curation (PR #304)

60. nucleoside diphosphate kinase (r_4775)
   ATP + GDP → ADP + GTP  (cytoplasm)
   Genes: YNK1
   Note: New rxns from databases curation (PR #304)

61. nucleoside diphosphate kinase (r_4776)
   ATP + IDP → ADP + ITP  (cytoplasm)
   Genes: YNK1
   Note: New rxns from databases curation (PR #304)

62. nucleoside diphosphate kinase (r_4777)
   ATP + dIDP ⇌ ADP + dITP  (cytoplasm)
   Genes: YNK1
   Note: New rxns from databases curation (PR #304)

63. nucleoside diphosphate kinase (r_4778)
   ATP + dUDP ⇌ ADP + dUTP  (cytoplasm)
   Genes: YNK1
   Note: New rxns from databases curation (PR #304)